Folate biosynthesis in Deinococcus puniceus
Subsystem of KBase model GCF_001644565.1, a genome-scale metabolic model of Deinococcus puniceus. It holds 16 reactions and 11 genes.
The model file names no subsystems; reactions are grouped by the subsystem or pathway that their identifiers have in BiGG, VMH, KEGG or MetaCyc, so a group may be only a fragment of its pathway.

1. 5,6,7,8-tetrahydrobiopterin:NAD+ oxidoreductase, EC 1.5.1.34, 1.6.99.7
   NADH + H+ + Dihydrobiopterin <-> NAD + Tetrahydrobiopterin  (cytosol)
   Genes: SU48_RS11880
   KEGG R01793

2. 5,6,7,8-tetrahydrobiopterin:NADP+ oxidoreductase, EC 1.5.1.34
   NADPH + H+ + Dihydrobiopterin <-> NADP + Tetrahydrobiopterin  (cytosol)
   Genes: SU48_RS11880
   KEGG R01794

3. chorismate:L-glutamine aminotransferase, EC 2.6.1.85
   L-Glutamine + Chorismate <-> L-Glutamate + ADC  (cytosol)
   Genes: SU48_RS04195 or SU48_RS03400 or SU48_RS04195
   KEGG R01716

4. 7,8-dihydropteroate:L-glutamate ligase (ADP-forming), EC 6.3.2.12, 6.3.2.17
   ATP + L-Glutamate + Dihydropteroate -> ADP + Phosphate + H+ + Dihydrofolate  (cytosol)
   Genes: SU48_RS01770 and SU48_RS13340
   KEGG R02237

5. Tetrahydrofolate:L-glutamate gamma-ligase (ADP-forming), EC 6.3.2.17
   ATP + L-Glutamate + Tetrahydrofolate -> ADP + Phosphate + H+ + THF-L-glutamate  (cytosol)
   Genes: SU48_RS01770 and SU48_RS13340
   KEGG R00942

6. 4-amino-4-deoxychorismate pyruvate-lyase, EC 4.1.3.38
   ADC -> Pyruvate + H+ + ABEE  (cytosol)
   Genes: SU48_RS04190
   KEGG R05553

7. 2-amino-4-hydroxy-6-hydroxymethyl-7,8-dihydropteridine-diphosphate:4-aminobenzoate 2-amino-4-hydroxydihydropteridine-6-methenyltransferase, EC 2.5.1.15
   ABEE + 2-Amino-4-hydroxy-6-hydroxymethyl-7-8-dihydropteridinediphosphate -> PPi + H+ + Dihydropteroate  (cytosol)
   Genes: SU48_RS02480
   KEGG R03067

8. 2-amino-4-hydroxy-6-hydroxymethyl-7,8-dihydropteridine:4-aminobenzoate 2-amino-4-hydroxydihydropteridine-6-methenyltransferase, EC 2.5.1.15
   ABEE + 6-hydroxymethyl dihydropterin <-> H2O + Dihydropteroate  (cytosol)
   Genes: SU48_RS02480
   KEGG R03066

9. GTP 8,9-hydrolase, EC 3.5.4.16
   H2O + GTP -> Formamidopyrimidine nucleoside triphosphate  (cytosol)
   Genes: SU48_RS11745
   KEGG R00428

10. formamidopyrimidine nucleoside triphosphate amidohydrolase, EC 3.5.4.16
   H2O + Formamidopyrimidine nucleoside triphosphate <-> Formate + H+ + 2,5-Diaminopyrimidine nucleoside triphosphate  (cytosol)
   Genes: SU48_RS11745
   KEGG R05046

11. 2,5-Diaminopyrimidine nucleoside triphosphate mutase, EC 3.5.4.16
   2,5-Diaminopyrimidine nucleoside triphosphate <-> 2,5-Diamino-6-(5'-triphosphoryl-3',4'-trihydroxy-2'-oxopentyl)- amino-4-oxopyrimidine  (cytosol)
   Genes: SU48_RS11745
   KEGG R05048

12. 2-Amino-4-hydroxy-6-(erythro-1,2,3-trihydroxypropyl) dihydropteridine triphosphate hydrolase, EC 3.5.4.16
   2,5-Diamino-6-(5'-triphosphoryl-3',4'-trihydroxy-2'-oxopentyl)- amino-4-oxopyrimidine -> H2O + 7,8-Dihydroneopterin 3'-triphosphate  (cytosol)
   Genes: SU48_RS11745
   KEGG R04639

13. Dihydroneopterin triphosphate pyrophosphatase, EC 3.6.1.-, 3.6.1.67
   H2O + 7,8-Dihydroneopterin 3'-triphosphate -> PPi + 2 H+ + Dihydroneopterin phosphate  (cytosol)
   Genes: SU48_RS01735
   KEGG R04638

14. Dihydroneopterin monophosphate dephosphorylase, EC 3.6.1.-
   H2O + Dihydroneopterin phosphate -> Phosphate + Dihydroneopterin  (cytosol)
   Genes: SU48_RS01735
   KEGG R04621

15. 2-amino-4-hydroxy-6-(D-erythro-1,2,3-trihydroxypropyl)-7,8-dihydropteridine glycolaldehyde-lyase, EC 4.1.2.25
   Dihydroneopterin <-> Glycolaldehyde + 6-hydroxymethyl dihydropterin  (cytosol)
   Genes: SU48_RS02485
   KEGG R03504

16. ATP:2-amino-4-hydroxy-6-hydroxymethyl-7,8-dihydropteridine 6'-pyrophosphotransferase, EC 2.7.6.3
   ATP + 6-hydroxymethyl dihydropterin <-> AMP + H+ + 2-Amino-4-hydroxy-6-hydroxymethyl-7-8-dihydropteridinediphosphate  (cytosol)
   Genes: SU48_RS02490
   KEGG R03503